Path2Models BMID000000142660: Nitrotoluene degradation
Organism: Paenibacillus polymyxa M1
1 reaction and 2 genes.
The model assigns no subsystems; reactions are grouped by the KEGG pathway of their KEGG reaction, so a group may be only a fragment of its pathway. Arrows are two-way because the pipeline did not curate directions.

reaction | equation | compartment | EC | gene rule | PMID
MNXR17778_i: R08034 | 2,4-Diamino-6-nitrotoluene <=> 2,4-Diamino-6-hydroxylaminotoluene | intracellular | 1.12.7.2, 1.12.99.6, 1.2.7.1, 1.2.7.4, 1.2.99.2, 2.1.1.245 | PPM_2985 or PPM_2986 | -